SRR9205896.asm1 (Gibbons-Lab/2021_microbiome_course_data): Glycine and Serine Metabolism
Organism: an organism or community that the file does not name
12 reactions and 16 genes.
The model file names no subsystems; reactions are grouped by the subsystem or pathway that their identifiers have in BiGG, VMH, KEGG or MetaCyc, so a group may be only a fragment of its pathway.

1. (S)-alpha-hydroxyglutarate dehydrogenase (AHGDx), EC 1.1.1.272, 1.1.1.399
   (S)-2-Hydroxyglutarate + NAD+ <-> 2-Oxoglutarate + H+ + NADH  (cytosol)
   Genes: k141_108_57

2. D-serine dehydrogenase (DSERDHr)
   NADP+ + D-Serine <-> 2-Aminomalonate semialdehyde + H+ + NADPH  (cytosol)
   Genes: k141_117_11

3. L-serine dehydrogenase (LSERDHr), EC 1.1.1.276
   NADP+ + L-Serine <-> 2-Aminomalonate semialdehyde + H+ + NADPH  (cytosol)
   Genes: k141_117_11

4. Glycerate kinase (GLYCK2), EC 2.7.1.165, 2.7.1.31
   ATP + (R)-Glycerate -> D-Glycerate 2-phosphate + ADP + H+  (cytosol)
   Genes: k141_51_73

5. Phosphoglycerate dehydrogenase (PGCD), EC 1.1.1.95
   3-Phospho-D-glycerate + NAD+ -> 3-Phosphohydroxypyruvate + H+ + NADH  (cytosol)
   Genes: k141_108_57 or k141_134_64 or k141_2_123 or k141_2_65 or (k141_108_57 and k141_2_65)

6. Phosphoserine transaminase (PSERT), EC 2.6.1.52
   3-Phosphohydroxypyruvate + L-Glutamate -> 2-Oxoglutarate + O-Phospho-L-serine  (cytosol)
   Genes: k141_2_122

7. Phosphoserine phosphatase (L-serine) (PSP_L), EC 3.1.3.3
   H2O + O-Phospho-L-serine -> Phosphate + L-Serine  (cytosol)
   Genes: k141_148_46

8. Glycine hydroxymethyltransferase, reversible (GHMT2r), EC 2.1.2.1
   L-Serine + 5,6,7,8-Tetrahydrofolate <-> Glycine + H2O + 5,10-Methylenetetrahydrofolate  (cytosol)
   Genes: k141_70_70

9. Glycine C-acetyltransferase (GLYAT), EC 2.3.1.29, 2.3.1.37
   Acetyl-CoA + Glycine <-> L-2-Amino-3-oxobutanoate + CoA  (cytosol)
   Genes: k141_51_140

10. L-serine deaminase (SERD_L), EC 4.3.1.15, 4.3.1.17, 4.3.1.19
   L-Serine -> Ammonium + Pyruvate  (cytosol)
   Genes: k141_33_20 or k141_51_17

11. D-serine deaminase (SERD_D), EC 4.3.1.18
   D-Serine -> Ammonium + Pyruvate  (cytosol)
   Genes: k141_33_20

12. L-threonine dehydrogenase (THRD), EC 1.1.1.103
   NAD+ + L-Threonine -> L-2-Amino-3-oxobutanoate + H+ + NADH  (cytosol)
   Genes: k141_103_116 or k141_129_35 or k141_15_89 or k141_51_141